Cardiolipin Biosynthesis CL(16:1(9Z)/20:3(11Z,14Z,17Z)/22:5(7Z,10Z,13Z,16Z,19Z)/18:1(9Z)) (SMP0210948)

Organism: Homo sapiens
Category: Metabolite Pathway / Metabolic

Description:
Cardiolipin (CL) is an important component of the inner mitochondrial membrane where it constitutes about 20% of the total lipid composition. It is essential for the optimal function of numerous enzymes that are involved in mitochondrial energy metabolism (Wikipedia). Cardiolipin biosynthesis occurs mainly in the mitochondria, but there also exists an alternative synthesis route for CDP-diacylglycerol that takes place in the endoplasmic reticulum. This second route may supplement this pathway. All membrane-localized enzymes are coloured dark green in the image. First, dihydroxyacetone phosphate (or glycerone phosphate) from glycolysis is used by the cytosolic enzyme glycerol-3-phosphate dehydrogenase [NAD(+)] to synthesize sn-glycerol 3-phosphate. Second, the mitochondrial outer membrane enzyme glycerol-3-phosphate acyltransferase esterifies an acyl-group to the sn-1 position of sn-glycerol 3-phosphate to form 1-acyl-sn-glycerol 3-phosphate (lysophosphatidic acid or LPA). Third, the enzyme 1-acyl-sn-glycerol-3-phosphate acyltransferase converts LPA into phosphatidic acid (PA or 1,2-diacyl-sn-glycerol 3-phosphate) by esterifying an acyl-group to the sn-2 position of the glycerol backbone. PA is then transferred to the inner mitochondrial membrane to continue cardiolipin synthesis. Fourth, magnesium-dependent phosphatidate cytidylyltransferase catalyzes the conversion of PA into CDP-diacylglycerol. Fifth, CDP-diacylglycerol--glycerol-3-phosphate 3-phosphatidyltransferase synthesizes phosphatidylglycerophosphate (PGP). Sixth, phosphatidylglycerophosphatase and protein-tyrosine phosphatase dephosphorylates PGP to form phosphatidylglycerol (PG). Last, cardiolipin synthase catalyzes the synthesis of cardiolipin by transferring a phosphatidyl group from a second CDP-diacylglycerol to PG. It requires a divalent metal cation cofactor.

Reactions among these elements:
1. Dihydroxyacetone phosphate + NADH => Glycerol 3-phosphate + NAD; catalyst: Glycerol-3-phosphate dehydrogenase [NAD(+)], cytoplasmic (GPD1)

Proteins:
Glycerol-3-phosphate dehydrogenase [NAD(+)], cytoplasmic (GPD1, P21695); 1-Acyl-sn-glycerol-3-phosphate acyltransferase epsilon (AGPAT5, Q9NUQ2); Phosphatidate cytidylyltransferase 2 (CDS2, O95674); CDP-diacylglycerol--glycerol-3-phosphate 3-phosphatidyltransferase, mitochondrial (PGS1, Q32NB8); Phosphatidylglycerophosphatase and protein-tyrosine phosphatase 1 (PTPMT1, Q8WUK0); Cardiolipin synthase (CRLS1, Q9UJA2); Glycerol-3-phosphate acyltransferase

Genes in the diagram:
GPAM

Metabolites:
CDP-DG(22:5(7Z,10Z,13Z,16Z,19Z)/18:1(9Z)); Coenzyme A; Cytidine monophosphate; Cytidine triphosphate; Dihydroxyacetone phosphate; Eicosatrienoyl-CoA; Glycerol 3-phosphate; Hydrogen Ion; LysoPA(16:1(9Z)/0:0); NAD; NADH; PG(16:0/16:0); Phosphate; Pyrophosphate; Water

References:
PMID 16678169, PMID 21173190, PMID 22409430, PMID 16460752, PMID 24549054, PMID 7772607, PMID 14702039, PMID 17974005